Genome-scale metabolic model of Aspergillus oryzae (rpazuki/Organisms-Of-Interest): Mevalonate pathway
Organism: an organism or community that the file does not name
26 reactions and 23 genes.

1. Acylglycerol lipase, EC 3.1.1.23
   H2O + 1-monoglycerides => 0.272 palmitate + 0.0051 hexadecenoate + 0.0304 stearate + 0.1534 oleic acid + 0.5573 linoleate + 0.0404 octadecatrienoic acid + glycerol  (cytosol)

2. Acylglycerol lipase, EC 3.1.1.23
   H2O + 1-monoglycerides => free fatty acids + glycerol  (cytosol)

3. Acetyl-CoA-acetyltransferase, EC 2.3.1.9
   2 acetyl-CoA <=> acetoacetyl-CoA + CoA  (mitochondrion)
   Genes: AO090103000406

4. Acetyl-CoA-acetyltransferase, EC 2.3.1.9
   2 acetyl-CoA <=> acetoacetyl-CoA + CoA  (compartment p)
   Genes: AO090103000012

5. HMG-CoA reductase, EC 1.1.1.34
   CoA + (R)-mevalonate + 2 NADP(+) <=> (S)-3-hydroxy-3-methylglutaryl-CoA + 2 NADPH  (cytosol)
   Genes: AO090103000311

6. Hydroxymethylglutaryl-CoA synthase, EC 2.3.3.10
   CoA + (S)-3-hydroxy-3-methylglutaryl-CoA <=> acetoacetyl-CoA + acetyl-CoA  (cytosol)
   Genes: AO090003000611

7. Acetyl-CoA-acetyltransferase, EC 2.3.1.9
   2 acetyl-CoA <=> acetoacetyl-CoA + CoA  (cytosol)
   Genes: AO090023000421

8. Hydroxymethylglutaryl-CoA synthase, EC 2.3.3.10
   CoA + (S)-3-hydroxy-3-methylglutaryl-CoA <=> acetoacetyl-CoA + acetyl-CoA  (cytosol)
   Genes: AO090010000487

9. HMG-CoA reductase, EC 1.1.1.34
   CoA + (R)-mevalonate + 2 NADP(+) <=> (S)-3-hydroxy-3-methylglutaryl-CoA + 2 NADPH  (cytosol)
   Genes: AO090120000217

10. Mevalonate kinase, EC 2.7.1.36
   ATP + (R)-mevalonate => ADP + (R)-5-phosphomevalonate  (cytosol)
   Genes: AO090023000793

11. Phosphomevalonate kinase, EC 2.7.4.2
   ATP + (R)-5-phosphomevalonate => ADP + (R)-5-diphosphomevalonate  (cytosol)
   Genes: AO090010000471

12. Diphosphomevalonate decarboxylase, EC 4.1.1.33
   ATP + (R)-5-diphosphomevalonate => ADP + CO2 + isopentenyl diphosphate + phosphate  (cytosol)
   Genes: AO090023000862

13. Isopentenyl-diphosphate delta-isomerase, EC 5.3.3.2
   isopentenyl diphosphate <=> dimethylallyl diphosphate  (cytosol)
   Genes: AO090023000500

14. Isopentenyl-diphosphate delta-isomerase, EC 5.3.3.2
   isopentenyl diphosphate <=> dimethylallyl diphosphate  (cytosol)
   Genes: AO090023000391

15. Farnesyl-pyrophosphate synthetase, EC 2.5.1.1
   dimethylallyl diphosphate + isopentenyl diphosphate => geranyl diphosphate + diphosphate  (cytosol)
   Genes: AO090102000358

16. Farnesyl-pyrophosphate synthetase, EC 2.5.1.10
   geranyl diphosphate + isopentenyl diphosphate => 2-trans,6-trans-farnesyl diphosphate + diphosphate  (cytosol)
   Genes: AO090102000358

17. Geranylgeranylpyrophosphate synthetase, EC 2.5.1.29
   2-trans,6-trans-farnesyl diphosphate + isopentenyl diphosphate => geranylgeranyl diphosphate + diphosphate  (cytosol)
   Genes: AO090001000268

18. Geranylgeranylpyrophosphate synthetase, EC 2.5.1.29
   2-trans,6-trans-farnesyl diphosphate + isopentenyl diphosphate => geranylgeranyl diphosphate + diphosphate  (cytosol)
   Genes: AO090012000573

19. Geranylgeranylpyrophosphate synthetase, EC 2.5.1.29
   2-trans,6-trans-farnesyl diphosphate + isopentenyl diphosphate => geranylgeranyl diphosphate + diphosphate  (cytosol)
   Genes: AO090023000070

20. Geranylgeranylpyrophosphate synthetase, EC 2.5.1.29
   2-trans,6-trans-farnesyl diphosphate + isopentenyl diphosphate => geranylgeranyl diphosphate + diphosphate  (cytosol)
   Genes: AO090038000495

21. Geranylgeranylpyrophosphate synthetase, EC 2.5.1.29
   2-trans,6-trans-farnesyl diphosphate + isopentenyl diphosphate => geranylgeranyl diphosphate + diphosphate  (cytosol)
   Genes: AO090113000170

22. Geranylgeranylpyrophosphate synthetase, EC 2.5.1.29
   2-trans,6-trans-farnesyl diphosphate + isopentenyl diphosphate => geranylgeranyl diphosphate + diphosphate  (cytosol)
   Genes: AO090120000064

23. Geranylgeranylpyrophosphate synthetase, EC 2.5.1.29
   2-trans,6-trans-farnesyl diphosphate + isopentenyl diphosphate => geranylgeranyl diphosphate + diphosphate  (cytosol)
   Genes: AO090701000221

24. Geranylgeranylpyrophosphate synthetase, EC 2.5.1.29
   2-trans,6-trans-farnesyl diphosphate + isopentenyl diphosphate => geranylgeranyl diphosphate + diphosphate  (cytosol)
   Genes: AO090009000093

25. Geranylgeranylpyrophosphate synthetase, EC 2.5.1.29
   2-trans,6-trans-farnesyl diphosphate + isopentenyl diphosphate => geranylgeranyl diphosphate + diphosphate  (cytosol)
   Genes: AO090012000686

26. Di-trans,poly-cis-decaprenylcistransferase, EC 2.5.1.31
   2-trans,6-trans-farnesyl diphosphate + isopentenyl diphosphate => diphosphate + 2-cis,6-trans,10-trans-geranylgeranyl diphosphate  (cytosol)
   Genes: ZY088142

Genes: AO090103000406, AO090103000012, AO090023000421, AO090003000611, AO090010000487, AO090103000311, AO090120000217, AO090023000793, AO090010000471, AO090023000862, AO090023000500, AO090023000391, AO090102000358, AO090001000268, AO090012000573, AO090023000070, AO090038000495, AO090113000170, AO090120000064, AO090701000221, AO090009000093, AO090012000686, ZY088142